A KEGG organism pathway
Organism: Hymenobacter sp. APR13 (Prokaryotes > Bacteria > Bacteroidota > Hymenobacter)
Projected from a reference pathway through KEGG orthologs, so not all of it need apply to this organism.

## Genes
* N008_02565: hypothetical protein [K01190; EC 3.2.1.23]
* N008_02320: hypothetical protein [K12373; EC 3.2.1.52]
* N008_13485: hypothetical protein [K12373; EC 3.2.1.52]
* N008_01825: hypothetical protein [K01201; EC 3.2.1.45]
* N008_01835: hypothetical protein [K01201; EC 3.2.1.45]
* N008_01840: hypothetical protein [K01201; EC 3.2.1.45]

Name of this pathway: Other glycan degradation - Hymenobacter sp. APR13
KEGG pathway hym00511
Class: Metabolism > Glycan biosynthesis and metabolism
